Phosphonate and phosphinate metabolism in Tetragenococcus halophilus (strain DSM 20338 / JCM 20259 / NCIMB 9735 / NBRC 12172)
Subsystem of Path2Models BMID000000141113, a genome-scale metabolic model of Tetragenococcus halophilus (strain DSM 20338 / JCM 20259 / NCIMB 9735 / NBRC 12172). It holds 1 reaction and 2 genes.
The model assigns no subsystems; reactions are grouped by the KEGG pathway of their KEGG reaction, so a group may be only a fragment of its pathway. Arrows are two-way because the pipeline did not curate directions.

1. acetyl-CoA:demethylphosphinothricin N-acetyltransferase, EC 2.3.1.-
   H(+) + CoA + N-acetyl demethylphosphinothricin <-> acetyl-CoA(4-) + demethyl-phosphinothricin  (intracellular)
   Genes: TEH_07280 or TEH_14550
   KEGG R08871